Pathway: Naphthalene degradation - Corynebacterium glutamicum ATCC 13032 (Kyowa Hakko)
KEGG pathway cgl00626
Organism: Corynebacterium glutamicum ATCC 13032 (Kyowa Hakko) (Prokaryotes > Bacteria > Actinomycetota > Corynebacterium)
Genes are placed on KEGG's reference pathway by orthology. The organism may not use every step.
Class: Metabolism > Xenobiotics biodegradation and metabolism

Reactions
  1-Hydroxymethylnaphthalene => 1-Naphthaldehyde. 1-Hydroxymethylnaphthalene + NAD+ <=> 1-Naphthaldehyde + NADH + H+ (R06917, EC 1.1.1.1). Catalysed by alcohol dehydrogenase, propanol-preferring: Cgl2807.
  (2-Naphthyl)methanol => 2-Naphthaldehyde. (2-Naphthyl)methanol + NAD+ <=> 2-Naphthaldehyde + NADH + H+ (R06927, EC 1.1.1.1). Catalysed by alcohol dehydrogenase, propanol-preferring: Cgl2807.
